One carbon pool by folate in Bacillus subtilis
Subsystem of Bacillus_subtilis_subsp__subtilis_str__168_SEED_model (cdanielmachado/carveme_paper), a genome-scale metabolic model of Bacillus subtilis. It holds 10 reactions and 6 genes.
The model file names no subsystems; reactions are grouped by the subsystem or pathway that their identifiers have in BiGG, VMH, KEGG or MetaCyc, so a group may be only a fragment of its pathway.

- NADP + 5-Methyltetrahydrofolate <-> NADPH + H+ + 5-10-Methylenetetrahydrofolate in the cytosol_0. 5-methyltetrahydrofolate:NADP+ oxidoreductase (EC 1.5.1.20), encoded by samT.
- NADP + 5-10-Methylenetetrahydrofolate <-> NADPH + 5-10-Methenyltetrahydrofolate in the cytosol_0. 5,10-methylenetetrahydrofolate:NADP+ oxidoreductase (EC 1.5.1.5), encoded by folD and folD.
- H2O + 5-10-Methenyltetrahydrofolate <-> H+ + 10-Formyltetrahydrofolate in the cytosol_0. 5,10-Methenyltetrahydrofolate 5-hydrolase(decyclizing) (EC 3.5.4.9), encoded by folD and folD.
- 2 H+ + Tetrahydrofolate + N-Formyl-GAR <-> H2O + 5-10-Methenyltetrahydrofolate + GAR in the cytosol_0. rxn03005 (EC 2.1.2.2), encoded by purN.
- H2O + 5-10-Methenyltetrahydrofolate <-> H+ + 5-Formyltetrahydrofolate in the cytosol_0. S Aminomethyldihydrolipoylprotein 6S tetrahydrofolate aminomethyltransferase ammonia forming (EC 2.1.2.10), encoded by purN.
- L-Glutamate + 5-Formyltetrahydrofolate <-> H+ + Tetrahydrofolate + N-Formyl-L-glutamate in the cytosol_0. 5-Formyltetrahydrofolate:L-glutamate N-formiminotransferase (EC 2.1.2.5), encoded by fmt.
- NADP + Tetrahydrofolate <-> NADPH + H+ + Dihydrofolate in the cytosol_0. 5,6,7,8-Tetrahydrofolate:NADP+ oxidoreductase (EC 1.5.1.3), encoded by dfrA.
- NADP + Dihydrofolate <-> NADPH + H+ + Folate in the cytosol_0. Dihydrofolate:NADP+ oxidoreductase (EC 1.5.1.3), encoded by dfrA.
- ATP + 5-Formyltetrahydrofolate -> ADP + Phosphate + 5-10-Methenyltetrahydrofolate in the cytosol_0. 5-Formyltetrahydrofolate cyclo-ligase (ADP-forming) (EC 6.3.3.2), encoded by folN.
- NAD + 5-Methyltetrahydrofolate <-> NADH + H+ + 5-10-Methylenetetrahydrofolate in the cytosol_0. 5-methyltetrahydrofolate:NAD+ oxidoreductase (EC 1.5.1.20), encoded by samT.

Genes: samT, folD, fmt, folN, purN, dfrA